Pathway: Carotenoid biosynthesis - Taylorella equigenitalis MCE9
KEGG pathway teq00906
Organism: Taylorella equigenitalis MCE9 (Prokaryotes > Bacteria > Betaproteobacteria > Taylorella)
Projected from a reference pathway through KEGG orthologs, so not all of it need apply to this organism.
Only part of this genome's gene assignments is listed here.
Class: Metabolism > Metabolism of terpenoids and polyketides

Reactions:
Geranylgeranyl diphosphate => Prephytoene diphosphate. 2 Geranylgeranyl diphosphate <=> Diphosphate + Prephytoene diphosphate (R02065, EC 2.5.1.32). Catalysed by 15-cis-phytoene synthase: TEQUI_1324.
Prephytoene diphosphate => 15-cis-Phytoene. Prephytoene diphosphate <=> Diphosphate + 15-cis-Phytoene (R04218, EC 2.5.1.32). Catalysed by 15-cis-phytoene synthase: TEQUI_1324.
Prephytoene diphosphate => 15-cis-Phytoene. Prephytoene diphosphate <=> all-trans-Phytoene + Diphosphate (R07270, EC 2.5.1.32). Catalysed by 15-cis-phytoene synthase: TEQUI_1324.
